A KEGG organism pathway
Organism: Streptococcus thermophilus ASCC 1275 (Prokaryotes > Bacteria > Bacilli > Streptococcus)
Derived from the reference map by orthology, which does not show that the pathway is active here.
Only part of this genome's gene assignments is listed here.

## Reaction sequence 1
1) alpha-D-Glucose => alpha-D-Glucose 6-phosphate. ATP + alpha-D-Glucose <=> ADP + alpha-D-Glucose 6-phosphate (R01786, EC 2.7.1.2). Catalysed by glucokinase: T303_04850.
2) alpha-D-Glucose 6-phosphate <=> D-Fructose 6-phosphate (R13199, EC 5.3.1.9). Catalysed by glucose-6-phosphate isomerase: T303_02195.
3) D-Fructose 6-phosphate => D-Fructose 1,6-bisphosphate. ATP + D-Fructose 6-phosphate <=> ADP + D-Fructose 1,6-bisphosphate (R00756, EC 2.7.1.11). Catalysed by 6-phosphofructokinase 1: T303_06845.
4) D-Fructose 1,6-bisphosphate <=> Glycerone phosphate + D-Glyceraldehyde 3-phosphate (R01068, EC 4.1.2.13). Catalysed by fructose-bisphosphate aldolase, class II: T303_00465.
5) Glycerone phosphate <=> D-Glyceraldehyde 3-phosphate. D-Glyceraldehyde 3-phosphate <=> Glycerone phosphate (R01015, EC 5.3.1.1). Catalysed by triosephosphate isomerase (TIM): T303_03545.
6) D-Glyceraldehyde 3-phosphate <=> 3-Phospho-D-glyceroyl phosphate. D-Glyceraldehyde 3-phosphate + Orthophosphate + NAD+ <=> 3-Phospho-D-glyceroyl phosphate + NADH + H+ (R01061, EC 1.2.1.12). Catalysed by glyceraldehyde 3-phosphate dehydrogenase (phosphorylating): T303_09765.
7) 3-Phospho-D-glyceroyl phosphate <=> 3-Phospho-D-glycerate. ATP + 3-Phospho-D-glycerate <=> ADP + 3-Phospho-D-glyceroyl phosphate (R01512, EC 2.7.2.3). Catalysed by phosphoglycerate kinase: T303_09735.
8) 3-Phospho-D-glycerate <=> 2-Phospho-D-glycerate. 2-Phospho-D-glycerate <=> 3-Phospho-D-glycerate (R01518, EC 5.4.2.11). Catalysed by 2,3-bisphosphoglycerate-dependent phosphoglycerate mutase: T303_06885.
9) 2-Phospho-D-glycerate <=> Phosphoenolpyruvate. 2-Phospho-D-glycerate <=> Phosphoenolpyruvate + H2O (R00658, EC 4.2.1.11). Catalysed by enolase 1/2/3: T303_04345.
10) Phosphoenolpyruvate => Pyruvate. ATP + Pyruvate <=> ADP + Phosphoenolpyruvate (R00200, EC 2.7.1.40). Catalysed by pyruvate kinase: T303_06840.

## Reaction sequence 2
1) Pyruvate + Thiamin diphosphate => 2-(alpha-Hydroxyethyl)thiamine diphosphate. Pyruvate + Thiamin diphosphate <=> 2-(alpha-Hydroxyethyl)thiamine diphosphate + CO2 (R00014, EC 1.2.4.1). Catalysed by pyruvate dehydrogenase E1 component subunit alpha: T303_06195; pyruvate dehydrogenase E1 component subunit beta: T303_06190.
2) 2-(alpha-Hydroxyethyl)thiamine diphosphate + Enzyme N6-(lipoyl)lysine <=> [Dihydrolipoyllysine-residue acetyltransferase] S-acetyldihydrolipoyllysine + Thiamin diphosphate (R03270, EC 1.2.4.1). Catalysed by pyruvate dehydrogenase E1 component subunit alpha: T303_06195; pyruvate dehydrogenase E1 component subunit beta: T303_06190.
3) [Dihydrolipoyllysine-residue acetyltransferase] S-acetyldihydrolipoyllysine <=> Acetyl-CoA + Enzyme N6-(dihydrolipoyl)lysine. Acetyl-CoA + Enzyme N6-(dihydrolipoyl)lysine <=> CoA + [Dihydrolipoyllysine-residue acetyltransferase] S-acetyldihydrolipoyllysine (R02569, EC 2.3.1.12). Catalysed by pyruvate dehydrogenase E2 component (dihydrolipoyllysine-residue acetyltransferase): T303_06185.
Alternative to steps 1-3: Pyruvate => Acetyl-CoA. Pyruvate + CoA + NAD+ <=> Acetyl-CoA + CO2 + NADH + H+ (R00209, EC 1.2.1.104). Catalysed by pyruvate dehydrogenase E1 component subunit alpha: T303_06195; pyruvate dehydrogenase E1 component subunit beta: T303_06190; dihydrolipoyl dehydrogenase: T303_06180; pyruvate dehydrogenase E2 component (dihydrolipoyllysine-residue acetyltransferase): T303_06185.
4) Enzyme N6-(dihydrolipoyl)lysine <=> Enzyme N6-(lipoyl)lysine. Enzyme N6-(dihydrolipoyl)lysine + NAD+ <=> Enzyme N6-(lipoyl)lysine + NADH + H+ (R07618, EC 1.8.1.4). Catalysed by dihydrolipoyl dehydrogenase: T303_06180.

## Further reactions
alpha-D-Glucose <=> beta-D-Glucose (R01602, EC 5.1.3.3). Catalysed by aldose 1-epimerase: T303_07875.
beta-D-Glucose => beta-D-Glucose 6-phosphate. ATP + beta-D-Glucose <=> ADP + beta-D-Glucose 6-phosphate (R01600, EC 2.7.1.2). Catalysed by glucokinase: T303_04850.
alpha-D-Glucose 6-phosphate <=> beta-D-Glucose 6-phosphate (R02739, EC 5.3.1.9). Catalysed by glucose-6-phosphate isomerase: T303_02195.
alpha-D-Glucose 6-phosphate <=> beta-D-Fructose 6-phosphate (R02740, EC 5.3.1.9). Catalysed by glucose-6-phosphate isomerase: T303_02195.
D-Glyceraldehyde 3-phosphate => 3-Phospho-D-glycerate. D-Glyceraldehyde 3-phosphate + NADP+ + H2O <=> 3-Phospho-D-glycerate + NADPH + H+ (R01058, EC 1.2.1.9). Catalysed by glyceraldehyde-3-phosphate dehydrogenase (NADP+): T303_07255.
(S)-Lactate <=> Pyruvate. (S)-Lactate + NAD+ <=> Pyruvate + NADH + H+ (R00703, EC 1.1.1.27). Catalysed by L-lactate dehydrogenase: T303_04395.
D-Glucose 1-phosphate <=> alpha-D-Glucose 6-phosphate (R00959, EC 5.4.2.2). Catalysed by phosphoglucomutase: T303_05140.
Salicin 6-phosphate => beta-D-Glucose 6-phosphate. Salicin 6-phosphate + H2O <=> Salicyl alcohol + beta-D-Glucose 6-phosphate (R05134, EC 3.2.1.86). Catalysed by 6-phospho-beta-glucosidase: T303_08980.
Arbutin 6-phosphate => beta-D-Glucose 6-phosphate. Arbutin 6-phosphate + H2O <=> Hydroquinone + beta-D-Glucose 6-phosphate (R05133, EC 3.2.1.86). Catalysed by 6-phospho-beta-glucosidase: T303_08980.

Name of this pathway: Glycolysis / Gluconeogenesis - Streptococcus thermophilus ASCC 1275
KEGG pathway sthe00010
Class: Metabolism > Carbohydrate metabolism

Glycolysis is the process of converting glucose into pyruvate and generating small amounts of ATP (energy) and NADH (reducing power). It is a central pathway that produces important precursor metabolites: six-carbon compounds of glucose-6P and fructose-6P and three-carbon compounds of glycerone-P, glyceraldehyde-3P, glycerate-3P, phosphoenolpyruvate, and pyruvate. Acetyl-CoA, another important precursor metabolite, is produced by oxidative decarboxylation of pyruvate. When the enzyme genes of this pathway are examined in completely sequenced genomes, the reaction steps of three-carbon compounds from glycerone-P to pyruvate form a conserved core module, which is found in almost all organisms and which sometimes contains operon structures in bacterial genomes. Gluconeogenesis is a synthesis pathway of glucose from noncarbohydrate precursors. It is essentially a reversal of glycolysis with minor variations of alternative paths.

## Modules complete in this genome
Glycolysis, core module involving three-carbon compounds (M00002)
Glycolysis (Embden-Meyerhof pathway), glucose => pyruvate (M00001)
Pyruvate oxidation, pyruvate => acetyl-CoA (M00307)
